A KEGG organism pathway
Organism: Cellulomonas sp. PSBB021 (Prokaryotes > Bacteria > Actinomycetota > Cellulomonas)
The steps and any description are KEGG's general ones. This genome's genes are matched to them by orthology.

[Reactions]
- L-Tyrosine <=> 3-(4-Hydroxyphenyl)pyruvate. L-Tyrosine + 2-Oxoglutarate <=> 3-(4-Hydroxyphenyl)pyruvate + L-Glutamate (R00734, EC 2.6.1.1, 2.6.1.9). Catalysed by aspartate aminotransferase: CBP52_09680; histidinol-phosphate aminotransferase: CBP52_13320, CBP52_03430.
- Succinate semialdehyde => Succinate. Succinate semialdehyde + NAD+ + H2O <=> Succinate + NADH + H+ (R00713, EC 1.2.1.16). Catalysed by succinate-semialdehyde dehydrogenase / glutarate-semialdehyde dehydrogenase: gabD2 (CBP52_09040), CBP52_11825.
- Succinate semialdehyde => Succinate. Succinate semialdehyde + NADP+ + H2O <=> Succinate + NADPH + H+ (R00714, EC 1.2.1.16, 1.2.1.79). Catalysed by succinate-semialdehyde dehydrogenase / glutarate-semialdehyde dehydrogenase: gabD2, CBP52_11825.
- 3,4-Dihydroxyphenylethyleneglycol <=> 3,4-Dihydroxymandelaldehyde. 3,4-Dihydroxyphenylethyleneglycol + NAD+ <=> 3,4-Dihydroxymandelaldehyde + NADH + H+ (R04880, EC 1.1.1.1). Catalysed by acetaldehyde dehydrogenase / alcohol dehydrogenase: CBP52_00710.

Name of this pathway: Tyrosine metabolism - Cellulomonas sp. PSBB021
KEGG pathway cez00350
Class: Metabolism > Amino acid metabolism
